1806053.29 (emmamglass/Bacterial_Pathogens_GENRE_Database): Taurine and hypotaurine metabolism
Organism: Corynebacterium diphtheriae bv. mitis
3 reactions and 3 genes.
The model file names no subsystems; reactions are grouped by the subsystem or pathway that their identifiers have in BiGG, VMH, KEGG or MetaCyc, so a group may be only a fragment of its pathway.
Identifiers like cdh:CDB402_1909 are KEGG genes, often of other species, which seem to stand in for this genome's matching genes.

1. Acetate Kinase (Ec:2.7.2.1) (rxn34299_c), EC 2.7.2.15
   Acetate + ATP <-> Acetylphosphate + ADP  (cytosol)
   Genes: cdh:CDB402_1909

2. Acetyl-Coa:Phosphate Acetyltransferase (rxn34298_c), EC 2.3.1.8
   Phosphate + Acetyl-CoA <-> CoA + Acetylphosphate  (cytosol)
   Genes: cdi:DIP2055

3. (5-L-Glutamyl)-Peptide:Taurine 5-Glutamyltransferase (rxn06025_c), EC 2.3.2.2
   Taurine + (5-L-Glutamyl)-peptide <-> 5-Glutamyl-taurine + Peptide  (cytosol)
   Genes: hpaz:K756_11830